Pentose phosphate pathway in Prevotella disiens JCM 6334
Subsystem of AGORA2 Prevotella disiens JCM 6334, a genome-scale metabolic model of Prevotella disiens JCM 6334, version 2.01. It holds 10 reactions and 11 genes.
Reactions are grouped by the subsystem they have in other AGORA2 strains.

1. 2-Deoxy-D-ribose-5-phosphate acetaldehyde-lyase, EC 4.1.2.4
   2-deoxy-D-ribose 5-phosphate(2-) ⇌ Acetaldehyde + Glyceraldehyde 3-phosphate  (cytoplasm)
   Genes: g.208292.CDS.1986

2. Transaldolase, EC 2.2.1.2
   Glyceraldehyde 3-phosphate + Sedoheptulose 7-phosphate ⇌ D-Erythrose 4-phosphate + D-Fructose 6-phosphate  (cytoplasm)

3. Sedoheptulose 1,7-bisphosphate D-glyceraldehyde-3-phosphate-lyase, EC 4.1.2.13
   Sedoheptulose 1,7-bisphosphate ⇌ Dihydroxyacetone phosphate + D-Erythrose 4-phosphate  (cytoplasm)
   Genes: g.208292.CDS.814

4. Transketolase, EC 2.2.1.1
   D-Erythrose 4-phosphate + D-xylulose 5-phosphate(2-) ⇌ D-Fructose 6-phosphate + Glyceraldehyde 3-phosphate  (cytoplasm)
   Genes: g.208292.CDS.355

5. Transketolase, EC 2.2.1.1
   alpha-D-Ribose 5-phosphate + D-xylulose 5-phosphate(2-) ⇌ Glyceraldehyde 3-phosphate + Sedoheptulose 7-phosphate  (cytoplasm)
   Genes: g.208292.CDS.355

6. ATPSedoheptulose 7-phosphate 1-phosphotransferase, EC 2.7.1.11
   ATP + Sedoheptulose 7-phosphate → ADP + proton + Sedoheptulose 1,7-bisphosphate  (cytoplasm)
   Genes: g.208292.CDS.629 or g.208292.CDS.2339 or g.208292.CDS.2007

7. Phosphopentomutase, EC 5.4.2.-, 5.4.2.2, 5.4.2.7
   alpha-D-Ribose 1-phosphate ⇌ alpha-D-Ribose 5-phosphate  (cytoplasm)
   Genes: g.208292.CDS.1378

8. Phosphoribosylpyrophosphate Synthetase, EC 2.7.6.1
   ATP + alpha-D-Ribose 5-phosphate ⇌ AMP + proton + 5-Phospho-alpha-D-ribose 1-diphosphate  (cytoplasm)
   Genes: g.208292.CDS.759

9. Ribose-5-Phosphate Isomerase, EC 5.3.1.6
   alpha-D-Ribose 5-phosphate ⇌ D-ribulose 5-phosphate(2-)  (cytoplasm)
   Genes: g.208292.CDS.645

10. Ribulose 5-Phosphate 3-Epimerase, EC 5.1.3.1
   D-ribulose 5-phosphate(2-) ⇌ D-xylulose 5-phosphate(2-)  (cytoplasm)
   Genes: g.208292.CDS.749 or g.208292.CDS.510